Exchange and demand reactions in an organism or community that the file does not name
Subsystem of JCP8151B.KEGGprot (emmamglass/reconstructor), a genome-scale metabolic model of an organism or community that the file does not name. It holds 47 reactions.

Boundary reactions, extracellular, both ways: L-Histidine; Co3+; TPP; Dethiobiotin; Fe2+; FADH2; Tetrathionate; Squalene 2,3-oxide; Mn2+; K+; Ca2+; Mg; 4MOP; ps_BS; Na+; 3MOP; Manganese(IV) oxide; O2; H+; methymenaquinol 7; Ubiquinone-8; Phosphate; D-mannose-6-phosphate; L-Alanine; L-Arginine; L-Asparagine; L-Aspartate; L-Cysteine; L-Glutamine; L-Glutamate; Glycine; L-Isoleucine; L-Leucine; L-Lysine; L-Methionine; L-Phenylalanine; L-Proline; L-Serine; L-Threonine; L-Tryptophan; L-Tyrosine; L-Valine; D-Glucose; Co2+; Cl-; Histidine.

Boundary reactions, cytosol, leaves the system: Biomass.